Fructose and mannose metabolism in Yersinia enterocolitica IP 10393
Subsystem of AGORA2 Yersinia enterocolitica IP 10393, a genome-scale metabolic model of Yersinia enterocolitica IP 10393, version 2.01. It holds 17 reactions and 35 genes.

1. ATP:D-allose 6-phosphotransferase (A6PT)
   D-Allose + ATP <=> ADP + D-Allose 6-phosphate + H+  (cytosol)
   Genes: WP_005158011.1

2. alpha-D-mannosyl-3-phosphoglycerate phosphohydrolase (AMPGPH)
   2-(alpha-D-Mannosyl)-3-phosphoglycerate + H2O <=> H+ + 2(alpha-D-Mannosyl)-D-glycerate + phosphate  (cytosol)
   Genes: WP_005158965.1

3. ATP:erythritol 4-phosphotransferase (ETLPT)
   ATP + Erythritol <=> ADP + D-Erythritol 4-phosphate  (cytosol)
   Genes: WP_005163879.1 or D322_RS01430

4. Fructose-2, 6-Bisphosphate 2-Phosphatase (FBP26), EC 3.1.3.46
   beta-D-fructofuranose 2,6-bisphosphate(4-) + H2O => D-Fructose 6-phosphate + phosphate  (cytosol)
   Genes: D322_RS06630 or D322_RS07220

5. ADP:D-fructose-6-phosphate 1-phosphotransferase (ADP1P)
   ADP + D-Fructose 6-phosphate <=> AMP + D-Fructose 1,6-bisphosphate + H+  (cytosol)
   Genes: WP_005160891.1 or WP_005161217.1 or D322_RS10865 or D322_RS14030

6. mannitol-1-phosphate 5-dehydrogenase (M1PD), EC 1.1.1.17
   D-Mannitol 1-phosphate + NAD+ <=> D-Fructose 6-phosphate + H+ + NADH  (cytosol)
   Genes: (D322_RS13660 or WP_005161974.1) or (D322_RS13660 or WP_005161974.1)

7. Mannose-6-Phosphate Isomerase (MAN6PI), EC 5.3.1.8
   D-Mannose 6-phosphate <=> D-Fructose 6-phosphate  (cytosol)
   Genes: (WP_005164757.1 or D322_RS10640 or D322_RS13465) or WP_005165270.1

8. sorbitol-6-phosphate dehydrogenase (SBTPD), EC 1.1.1.140
   NAD+ + D-Sorbitol 6-phosphate <=> D-Fructose 6-phosphate + H+ + NADH  (cytosol)
   Genes: D322_RS17640 or D322_RS17640

9. Fucokinase (FK), EC 2.7.1.52
   ATP + L-fucose => ADP + L-Fucose 1-phosphate + H+  (cytosol)
   Genes: D322_RS16565 or WP_005161797.1

10. Hexokinase (D-Mannose:ATP) (HEX4), EC 2.7.1.1, 2.7.1.7
   ATP + D-Mannose => ADP + H+ + D-Mannose 6-phosphate  (cytosol)

11. salicylaldehyde:NAD+ oxidoreductase (SCALDOR)
   H2O + NAD+ + Salicylaldehyde <=> 2 H+ + NADH + Salicylic acid, o-Hydroxybenzoic acid  (cytosol)
   Genes: D322_RS13020 or WP_005158505.1 or WP_005178403.1

12. L-sorbose 1-phosphate reductase (SRBL1PR), EC 1.1.1.-
   NADPH + L-Sorbose 1-phosphate <=> NADP+ + D-Sorbitol 6-phosphate  (cytosol)
   Genes: WP_005165146.1 or D322_RS03545

13. xylose isomerase (XYLI2), EC 5.3.1.5
   D-glucose <=> D-Fructose  (cytosol)
   Genes: (WP_005161911.1 or D322_RS13550) or (D322_RS14115 or WP_005165452.1)

14. Hexokinase (D-Fructose:ATP) (HEX7), EC 2.7.1.1, 2.7.1.4
   ATP + D-Fructose => ADP + D-Fructose 6-phosphate + H+  (cytosol)
   Genes: D322_RS03050 or WP_005165286.1 or WP_005160566.1

15. Ketohexokinase (KHK), EC 2.7.1.3
   ATP + D-Fructose => ADP + D-Fructose 1-phosphate + H+  (cytosol)
   Genes: D322_RS12330

16. D-Fructose 1-Phosphate D-Glyceraldehyde-3-Phosphate-Lyase (FBA2), EC 4.1.2.13
   D-Fructose 1-phosphate <=> Dihydroxyacetone phosphate + D-Glyceraldehyde  (cytosol)
   Genes: D322_RS03860

17. Triokinase (TRIOK), EC 2.7.1.28
   ATP + D-Glyceraldehyde => ADP + Glyceraldehyde 3-phosphate + H+  (cytosol)
   Genes: D322_RS00665 or WP_005156516.1